Pathway: Galactose metabolism - Mesoplasma florum L1
KEGG pathway mfl00052
Organism: Mesoplasma florum L1 (Prokaryotes > Bacteria > Mycoplasmatota > Mesoplasma)
The steps and any description are KEGG's general ones. This genome's genes are matched to them by orthology.
Class: Metabolism > Carbohydrate metabolism

Reactions:
* D-Tagatose 6-phosphate <=> D-Tagatose 1,6-bisphosphate. D-Tagatose 6-phosphate + ATP <=> D-Tagatose 1,6-bisphosphate + ADP (R03236, EC 2.7.1.11). Catalysed by 6-phosphofructokinase 1: Mfl174.
* D-Tagatose 6-phosphate <=> D-Tagatose 1,6-bisphosphate. CTP + D-Tagatose 6-phosphate <=> CDP + D-Tagatose 1,6-bisphosphate (R03237, EC 2.7.1.11). Catalysed by 6-phosphofructokinase 1: Mfl174.
* D-Tagatose 6-phosphate <=> D-Tagatose 1,6-bisphosphate. UTP + D-Tagatose 6-phosphate <=> UDP + D-Tagatose 1,6-bisphosphate (R03238, EC 2.7.1.11). Catalysed by 6-phosphofructokinase 1: Mfl174.
* D-Tagatose 6-phosphate <=> D-Tagatose 1,6-bisphosphate. ITP + D-Tagatose 6-phosphate <=> IDP + D-Tagatose 1,6-bisphosphate (R03239, EC 2.7.1.11). Catalysed by 6-phosphofructokinase 1: Mfl174.
* alpha-D-Glucose <=> alpha-D-Glucose 6-phosphate. ATP + alpha-D-Glucose <=> ADP + alpha-D-Glucose 6-phosphate (R01786, EC 2.7.1.2). Catalysed by glucokinase: Mfl497.
* Sucrose => D-Glucose + D-Fructose. Sucrose + H2O <=> D-Fructose + D-Glucose (R00801, EC 3.2.1.26). Catalysed by beta-fructofuranosidase: Mfl515, Mfl526.
* Raffinose => Melibiose. Raffinose + H2O <=> Melibiose + D-Fructose (R02410, EC 3.2.1.26). Catalysed by beta-fructofuranosidase: Mfl515, Mfl526.
* Stachyose => D-Gal alpha 1->6D-Gal alpha 1->6D-Glucose. Stachyose + H2O <=> D-Gal alpha 1->6D-Gal alpha 1->6D-Glucose + D-Fructose (R03635, EC 3.2.1.26). Catalysed by beta-fructofuranosidase: Mfl515, Mfl526.
